One subsystem of Lactobacillus suebicus DSM 5007 = KCTC 3549 (Tjmoutinho/Lactobacillus), a genome-scale metabolic model of Paucilactobacillus suebicus DSM 5007 = KCTC 3549: 3 reactions and 5 genes.
The model file names no subsystems; reactions are grouped by the subsystem or pathway that their identifiers have in BiGG, VMH, KEGG or MetaCyc, so a group may be only a fragment of its pathway.

reaction | equation | compartment | EC | gene rule | PMID
D-arabino-hex-3-ulose-6-phosphate isomerase | D-arabino-6-Phospho-hex-3-ulose ⇌ D-fructose-6-phosphate | cytosol | 5.3.1.27 | 1423807_._3_._peg_._1531 or 1423807_._3_._peg_._1796 | -
ATP:D-fructose-6-phosphate 1-phosphotransferase | ATP + D-fructose-6-phosphate ⇌ ADP + H+ + D-fructose-1,6-bisphosphate | cytosol | 2.7.1.11 | 1423807_._3_._peg_._1077 or 1423807_._3_._peg_._877 | -
D-Fructose-1,6-bisphosphate 1-phosphohydrolase | H2O + D-fructose-1,6-bisphosphate → Phosphate + D-fructose-6-phosphate | cytosol | 3.1.3.11 | 1423807_._3_._peg_._2427 | -

Genes: 1423807_._3_._peg_._1077, 1423807_._3_._peg_._877, 1423807_._3_._peg_._2427, 1423807_._3_._peg_._1531, 1423807_._3_._peg_._1796

Subsystem: Methane metabolism